AC (cumbof/muODE): formate assimilation into 5,10-methylenetetrahydrofolate
Organism: an organism or community that the file does not name
3 reactions and 2 genes.

reaction | equation | compartment | EC | gene rule | PMID
Formate:tetrahydrofolate ligase (ADP-forming) | ATP + Formate + Tetrahydrofolate => Phosphate + ADP + 10-Formyltetrahydrofolate | cytosol | 6.3.4.3 | CP102254_1_1287 | -
5,10-Methenyltetrahydrofolate 5-hydrolase(decyclizing) | H2O + 5-10-Methenyltetrahydrofolate <=> H+ + 10-Formyltetrahydrofolate | cytosol | 3.5.4.9 | CP102254_1_1288 | -
5,10-methylenetetrahydrofolate:NADP+ oxidoreductase | NADP + 5-10-Methylenetetrahydrofolate <=> NADPH + 5-10-Methenyltetrahydrofolate | cytosol | 1.5.1.5 | CP102254_1_1288 | -